One subsystem of KBase model GCF_000014785.1, a genome-scale metabolic model of Alkalilimnicola ehrlichii MLHE-1: 10 reactions and 12 genes.
The model file names no subsystems; reactions are grouped by the subsystem or pathway that their identifiers have in BiGG, VMH, KEGG or MetaCyc, so a group may be only a fragment of its pathway.

1. Nicotinamide amidohydrolase, EC 3.5.1.19, 3.5.1.4
   H2O + Nicotinamide => NH3 + Niacin  (cytosol)
   Genes: MLG_RS06415

2. Nicotinate D-ribonucleotide:diphosphate phosphoribosyltransferase, EC 2.4.2.11
   PPi + Nicotinate ribonucleotide <=> PRPP + Niacin  (cytosol)
   Genes: MLG_RS10090

3. Nicotinate-nucleotide:pyrophosphate phosphoribosyltransferase (carboxylating), EC 2.4.2.19
   H+ + PRPP + Quinolinate => CO2 + PPi + Nicotinate ribonucleotide  (cytosol)
   Genes: MLG_RS10640

4. ATP:nicotinamide-nucleotide adenylyltransferase, EC 2.7.7.1, 2.7.7.18
   ATP + Nicotinate ribonucleotide <=> PPi + Deamido-NAD  (cytosol)
   Genes: MLG_RS02030

5. Deamido-NAD+:L-glutamine amido-ligase (AMP-forming), EC 6.3.5.1
   H2O + ATP + L-Glutamine + Deamido-NAD => NAD + PPi + AMP + L-Glutamate + 2 H+  (cytosol)
   Genes: MLG_RS12890

6. deamido-NAD+:ammonia ligase (AMP-forming), EC 6.3.1.5, 6.3.5.1
   ATP + NH3 + Deamido-NAD => NAD + PPi + AMP + 2 H+  (cytosol)
   Genes: MLG_RS12890

7. NADPH:NAD+ oxidoreductase (B-specific), EC 1.6.1.1, 1.6.1.2, 1.6.1.3
   NAD + NADPH <=> NADH + NADP  (cytosol)
   Genes: MLG_RS04710 or (MLG_RS14010 and MLG_RS14015) or MLG_RS14005

8. ATP:NAD+ 2'-phosphotransferase, EC 2.7.1.23
   ATP + NAD <=> NADP + ADP + H+  (cytosol)
   Genes: MLG_RS09675

9. L-aspartate:oxygen oxidoreductase, EC 1.4.3.16
   O2 + L-Aspartate => H2O2 + H+ + Iminoaspartate  (cytosol)
   Genes: MLG_RS06830

10. glycerone phosphate:iminosuccinate alkyltransferase (cyclizing), EC 2.5.1.72
   Glycerone-phosphate + Iminoaspartate => 2 H2O + Phosphate + Quinolinate  (cytosol)
   Genes: MLG_RS03840

Subsystem: Nicotinate and nicotinamide metabolism